akk_GCF_018847155.1 (Zhangjyfree/fast-mic-manuscript): L-glutamate degradation V (via hydroxyglutarate)
Organism: an organism or community that the file does not name
5 reactions and 2 genes.

1. L-Glutamate:NAD+ oxidoreductase (deaminating) (rxn00182_c0), EC 1.4.1.3
   H2O + NAD + L-Glutamate ⇌ H+ + NH3 + NADH + 2-Oxoglutarate  (cytosol)
   Genes: NZ_CP072024_1_2232

2. (S)-alpha-hydroxyglutarate dehydrogenase (rxn10432_c0), EC 1.1.1.399
   NAD + (S)-2-Hydroxyglutarate ⇌ H+ + NADH + 2-Oxoglutarate  (cytosol)
   Genes: NZ_CP072024_1_1053

3. rxn11732 (rxn11732_c0), EC 1.1.1.399
   NAD + 2-Hydroxyglutarate ⇌ H+ + NADH + 2-Oxoglutarate  (cytosol)
   Genes: NZ_CP072024_1_1053

4. KETOGLUTREDUCT-RXN (rxn15726_c0), EC 1.1.1.399
   NAD + (R)-2-Hydroxyglutarate ⇌ H+ + NADH + 2-Oxoglutarate  (cytosol)
   Genes: NZ_CP072024_1_1053

5. phenazine-1-carboxylic acid synthesis, step 2 (rxn13823_c0), EC 1.1.1.399
   H2O + 2-amino-2-deoxyisochorismic acid → H+ + Pyruvate + trans-2,3-dihydro-3-hydroxyanthranilic acid  (cytosol)
   Genes: NZ_CP072024_1_1053